One subsystem of Path2Models BMID000000142476, a genome-scale metabolic model of Myxococcus stipitatus (strain DSM 14675 / JCM 12634 / Mx s8): 33 reactions and 22 genes.
The model assigns no subsystems; reactions are grouped by the KEGG pathway of their KEGG reaction, so a group may be only a fragment of its pathway. Arrows are two-way because the pipeline did not curate directions.

1. myristoyl-CoA:acetylCoA C-myristoyltransferase, EC 2.3.1.155, 2.3.1.16, 2.3.1.9
   CoA + 3-oxopalmitoyl-CoA(4-) ⇌ acetyl-CoA(4-) + myristoyl-CoA(4-)  (intracellular)
   Genes: MYSTI_06497

2. Lauroyl-CoA:acetyl-CoA C-acyltransferase, EC 2.3.1.155, 2.3.1.16, 2.3.1.9
   CoA + 3-oxotetradecanoyl-CoA ⇌ acetyl-CoA(4-) + lauroyl-CoA(4-)  (intracellular)
   Genes: MYSTI_06497

3. Decanoyl-CoA:acetyl-CoA C-acyltransferase, EC 2.3.1.155, 2.3.1.16, 2.3.1.9
   CoA + 3-oxolauroyl-CoA ⇌ acetyl-CoA(4-) + decanoyl-CoA  (intracellular)
   Genes: MYSTI_06497

4. Octanoyl-CoA:acetyl-CoA C-acyltransferase, EC 2.3.1.155, 2.3.1.16, 2.3.1.9
   CoA + 3-oxodecanoyl-CoA ⇌ acetyl-CoA(4-) + octanoyl-CoA(4-)  (intracellular)
   Genes: MYSTI_06497

5. Hexanoyl-CoA:acetyl-CoA C-acyltransferase, EC 2.3.1.155, 2.3.1.16, 2.3.1.9
   CoA + 3-oxooctanoyl-CoA ⇌ acetyl-CoA(4-) + hexanoyl-CoA  (intracellular)
   Genes: MYSTI_06497

6. butanoyl-CoA:acetyl-CoA C-butanoyltransferase, EC 2.3.1.155, 2.3.1.16, 2.3.1.9
   CoA + 3-oxohexanoyl-CoA ⇌ acetyl-CoA(4-) + butanoyl-CoA  (intracellular)
   Genes: MYSTI_06497 or MYSTI_04126 or MYSTI_04819 or MYSTI_04977 or MYSTI_06123

7. Acetyl-CoA:acetyl-CoA C-acetyltransferase, EC 2.3.1.16, 2.3.1.9
   CoA + acetoacetyl-CoA(4-) ⇌ 2 acetyl-CoA(4-)  (intracellular)
   Genes: MYSTI_04126 or MYSTI_04819 or MYSTI_04977 or MYSTI_06123

8. Butanoyl-CoA:oxygen 2-oxidoreductase, EC 1.3.3.6, 1.3.8.1, 1.3.8.7, 1.3.99.-, 1.3.99.2, 1.3.99.3
   H(+) + crotonoyl-CoA(4-) + FADH2 ⇌ H(+) + butanoyl-CoA + FAD  (intracellular)
   Genes: MYSTI_07028

9. Hexanoyl-CoA:(acceptor) 2,3-oxidoreductase, EC 1.3.3.6, 1.3.8.1, 1.3.8.7, 1.3.8.8, 1.3.99.-, 1.3.99.13, 1.3.99.2, 1.3.99.3
   H(+) + FADH2 + trans-hex-2-enoyl-CoA ⇌ H(+) + hexanoyl-CoA + FAD  (intracellular)
   Genes: MYSTI_07028

10. Octanoyl-CoA:oxygen 2-oxidoreductase, EC 1.3.3.6, 1.3.8.7, 1.3.8.8, 1.3.99.-, 1.3.99.13, 1.3.99.3
   H(+) + octanoyl-CoA(4-) + FAD ⇌ H(+) + FADH2 + trans-oct-2-enoyl-CoA  (intracellular)
   Genes: MYSTI_07028

11. (S)-Hydroxyoctanoyl-CoA hydro-lyase, EC 4.2.1.17, 4.2.1.74
   H2O + trans-oct-2-enoyl-CoA ⇌ (S)-3-hydroxyoctanoyl-CoA  (intracellular)
   Genes: MYSTI_02330 or MYSTI_03104 or MYSTI_04827 or MYSTI_04978 or MYSTI_05936 or MYSTI_06445

12. (S)-hydroxyoctanoyl-CoA:NAD+ oxidoreductase, EC 1.1.1.211, 1.1.1.35
   H(+) + NADH(2-) + 3-oxooctanoyl-CoA ⇌ (S)-3-hydroxyoctanoyl-CoA + NAD(+)  (intracellular)
   Genes: MYSTI_04978 or MYSTI_05635 or MYSTI_05936

13. (S)-3-Hydroxybutanoyl-CoA:NAD+ oxidoreductase, EC 1.1.1.157, 1.1.1.211, 1.1.1.35
   H(+) + NADH(2-) + acetoacetyl-CoA(4-) ⇌ (S)-3-hydroxybutanoyl-CoA(4-) + NAD(+)  (intracellular)
   Genes: MYSTI_04978 or MYSTI_05635 or MYSTI_05936 or MYSTI_04115

14. (S)-3-Hydroxybutanoyl-CoA hydro-lyase, EC 4.2.1.-, 4.2.1.116, 4.2.1.17, 4.2.1.55
   H2O + crotonoyl-CoA(4-) ⇌ (S)-3-hydroxybutanoyl-CoA(4-)  (intracellular)
   Genes: MYSTI_02330 or MYSTI_03104 or MYSTI_04827 or MYSTI_04978 or MYSTI_05936 or MYSTI_06445 or MYSTI_04116

15. (S)-3-Hydroxybutanoyl-CoA 3-epimerase, EC 5.1.2.3
   (R)-3-hydroxybutanoyl-CoA(4-) ⇌ (S)-3-hydroxybutanoyl-CoA(4-)  (intracellular)
   Genes: MYSTI_04978 or MYSTI_05936

16. (S)-hydroxyhexanoyl-CoA:NAD+ oxidoreductase, EC 1.1.1.211, 1.1.1.35
   H(+) + NADH(2-) + 3-oxohexanoyl-CoA ⇌ (S)-3-hydroxyhexanoyl-CoA + NAD(+)  (intracellular)
   Genes: MYSTI_04978 or MYSTI_05635 or MYSTI_05936

17. (S)-Hydroxyhexanoyl-CoA hydro-lyase, EC 4.2.1.-, 4.2.1.17, 4.2.1.74
   H2O + trans-hex-2-enoyl-CoA ⇌ (S)-3-hydroxyhexanoyl-CoA  (intracellular)
   Genes: MYSTI_02330 or MYSTI_03104 or MYSTI_04827 or MYSTI_04978 or MYSTI_05936 or MYSTI_06445

18. (S)-hydroxydecanoyl-CoA:NAD+ oxidoreductase, EC 1.1.1.211, 1.1.1.35
   H(+) + NADH(2-) + 3-oxodecanoyl-CoA ⇌ (S)-3-hydroxydecanoyl-CoA + NAD(+)  (intracellular)
   Genes: MYSTI_04978 or MYSTI_05635 or MYSTI_05936

19. (S)-Hydroxydecanoyl-CoA hydro-lyase, EC 4.2.1.17, 4.2.1.74
   H2O + trans-dec-2-enoyl-CoA ⇌ (S)-3-hydroxydecanoyl-CoA  (intracellular)
   Genes: MYSTI_02330 or MYSTI_03104 or MYSTI_04827 or MYSTI_04978 or MYSTI_05936 or MYSTI_06445

20. (S)-3-hydroxydodecanoyl-CoA:NAD+ oxidoreductase, EC 1.1.1.211, 1.1.1.35
   H(+) + NADH(2-) + 3-oxolauroyl-CoA ⇌ (S)-3-hydroxylauroyl-CoA + NAD(+)  (intracellular)
   Genes: MYSTI_04978 or MYSTI_05635 or MYSTI_05936

21. (S)-3-Hydroxydodecanoyl-CoA hydro-lyase, EC 4.2.1.17, 4.2.1.74
   H2O + trans-dodec-2-enoyl-CoA(4-) ⇌ (S)-3-hydroxylauroyl-CoA  (intracellular)
   Genes: MYSTI_02330 or MYSTI_03104 or MYSTI_04827 or MYSTI_04978 or MYSTI_05936 or MYSTI_06445

22. primary_alcohol:NAD+ oxidoreductase, EC 1.1.1.1, 1.1.1.71
   H(+) + NADH(2-) + aldehyde ⇌ NAD(+) + a primary alcohol  (intracellular)
   Genes: MYSTI_00474 or MYSTI_03745

23. (S)-3-Hydroxytetradecanoyl-CoA:NAD+ oxidoreductase, EC 1.1.1.211, 1.1.1.35
   H(+) + NADH(2-) + 3-oxotetradecanoyl-CoA ⇌ (S)-3-hydroxytetradecanoyl-CoA + NAD(+)  (intracellular)
   Genes: MYSTI_04978 or MYSTI_05635 or MYSTI_05936

24. (S)-3-Hydroxytetradecanoyl-CoA hydro-lyase, EC 4.2.1.17, 4.2.1.74
   H2O + trans-tetradec-2-enoyl-CoA ⇌ (S)-3-hydroxytetradecanoyl-CoA  (intracellular)
   Genes: MYSTI_02330 or MYSTI_03104 or MYSTI_04827 or MYSTI_04978 or MYSTI_05936 or MYSTI_06445

25. (S)-3-Hydroxyhexadecanoyl-CoA:NAD+ oxidoreductase, EC 1.1.1.211, 1.1.1.35
   H(+) + NADH(2-) + 3-oxopalmitoyl-CoA(4-) ⇌ NAD(+) + (S)-3-hydroxypalmitoyl-CoA  (intracellular)
   Genes: MYSTI_04978 or MYSTI_05635 or MYSTI_05936

26. (S)-3-Hydroxyhexadecanoyl-CoA hydro-lyase, EC 4.2.1.17, 4.2.1.74
   H2O + (E)-hexadec-2-enoyl-CoA ⇌ (S)-3-hydroxypalmitoyl-CoA  (intracellular)
   Genes: MYSTI_02330 or MYSTI_03104 or MYSTI_04827 or MYSTI_04978 or MYSTI_05936 or MYSTI_06445

27. Decanoyl-CoA:(acceptor) 2,3-oxidoreductase, EC 1.3.3.6, 1.3.8.7, 1.3.8.8, 1.3.99.-, 1.3.99.13, 1.3.99.3
   H(+) + FADH2 + trans-dec-2-enoyl-CoA ⇌ H(+) + decanoyl-CoA + FAD  (intracellular)
   Genes: MYSTI_07028

28. Lauroyl-CoA:(acceptor) 2,3-oxidoreductase, EC 1.3.3.6, 1.3.8.7, 1.3.8.8, 1.3.99.-, 1.3.99.13, 1.3.99.3
   H(+) + lauroyl-CoA(4-) + FAD ⇌ H(+) + FADH2 + trans-dodec-2-enoyl-CoA(4-)  (intracellular)
   Genes: MYSTI_07028

29. Tetradecanoyl-CoA:(acceptor) 2,3-oxidoreductase, EC 1.3.3.6, 1.3.8.7, 1.3.8.8, 1.3.8.9, 1.3.99.-, 1.3.99.13, 1.3.99.3
   H(+) + myristoyl-CoA(4-) + FAD ⇌ H(+) + FADH2 + trans-tetradec-2-enoyl-CoA  (intracellular)
   Genes: MYSTI_07028

30. cis,cis-3,6-Dodecadienoyl-CoA delta3-cis-delta2-trans-isomerase, EC 5.3.3.8
   trans,cis-Lauro-2,6-dienoyl-CoA ⇌ cis,cis-3,6-Dodecadienoyl-CoA  (intracellular)
   Genes: MYSTI_04978 or MYSTI_05936

31. Glutaryl-CoA:(acceptor) 2,3-oxidoreductase (decarboxylating), EC 1.3.8.6, 1.3.99.7
   H(+) + CO(2) + crotonoyl-CoA(4-) + FADH2 ⇌ 2 H(+) + glutaryl-CoA(5-) + FAD  (intracellular)
   Genes: MYSTI_01433

32. Palmitate:CoA ligase (AMP-forming), EC 6.2.1.12, 6.2.1.3
   diphosphate(3-) + AMP + palmitoyl-CoA ⇌ palmitate + CoA + ATP  (intracellular)
   Genes: MYSTI_01655 or MYSTI_01751 or MYSTI_03419 or MYSTI_04456

33. Palmitoyl-CoA:oxygen 2-oxidoreductase, EC 1.3.3.6, 1.3.8.7, 1.3.8.8, 1.3.8.9, 1.3.99.-, 1.3.99.13, 1.3.99.3
   H(+) + palmitoyl-CoA + FAD ⇌ H(+) + FADH2 + (E)-hexadec-2-enoyl-CoA  (intracellular)
   Genes: MYSTI_07028

Genes: MYSTI_06497, MYSTI_04126, MYSTI_04819, MYSTI_04977, MYSTI_06123, MYSTI_04978, MYSTI_05635, MYSTI_05936, MYSTI_04115, MYSTI_02330, MYSTI_03104, MYSTI_04827, MYSTI_06445, MYSTI_04116, MYSTI_00474, MYSTI_03745, MYSTI_01433, MYSTI_01655, MYSTI_01751, MYSTI_03419, MYSTI_04456, MYSTI_07028

Subsystem: Fatty acid degradation